AGORA2 Alloscardovia omnicolens 1036 GVAG 103 587 17548 30 31: genome-scale metabolic model of Alloscardovia omnicolens 1036 GVAG 103 587 17548 30 31 (version 2.01)
AGORA2 reconstructs the metabolism of human-associated microbes: drafts from KBase/ModelSEED refined with the DEMETER pipeline (Heinken et al. 2023, PMID 36658342).

The model has 798 reactions, 786 metabolites and 459 genes. Metabolites by compartment: cytosol 700, extracellular space 86.

Subsystems (reactions, genes):
- Glycerophospholipid metabolism: 113, 10
- Exchange/demand reaction: 95, 102
- Transport, extracellular: 90, 57
- Fatty acid synthesis: 59, 3
- Cell wall biosynthesis: 35, 13
- Nucleotide interconversion: 32, 20
- Valine, leucine, and isoleucine metabolism: 20, 10
- Pentose phosphate pathway: 19, 16
- Glycolysis/gluconeogenesis: 18, 17
- Peptide metabolism: 18, 2
- Folate metabolism: 18, 10
- Methionine and cysteine metabolism: 14, 10
- Glycine, serine, alanine, and threonine metabolism: 14, 14
- Starch and sucrose metabolism: 14, 16
- Ubiquinone and other terpenoid-quinone biosynthesis: 13, 0
- Pyruvate metabolism: 11, 11
- Purine synthesis: 11, 10
- Arginine and proline metabolism: 10, 10
- Aminosugar metabolism: 10, 9
- Histidine metabolism: 10, 10
- Pyrimidine synthesis: 9, 17
- Phenylalanine metabolism: 9, 9
- NAD metabolism: 9, 7
- Vitamin B6 metabolism: 7, 6
- Fatty acid oxidation: 7, 1
- CoA synthesis: 7, 6
- Vitamin B12 metabolism: 6, 0
- Citric acid cycle: 6, 4
- Plant polysaccharide degradation: 6, 5
- Lysine metabolism: 6, 5
- Galactose metabolism: 6, 10
- Thiamine metabolism: 6, 5
- Urea cycle: 5, 3
- Alanine and aspartate metabolism: 5, 5
- Reactions with no subsystem: 5, 7
- Squalene and cholesterol synthesis: 5, 5
- Fructose and mannose metabolism: 5, 5
- Propanoate metabolism: 4, 6
- Tryptophan metabolism: 4, 3
- Nucleotide salvage pathway: 4, 3
- Cholesterol metabolism: 4, 1
- Vitamin B2 metabolism: 4, 5
- Glutamate metabolism: 4, 5
- Inositol phosphate metabolism: 4, 2
- Purine catabolism: 3, 7
- Pentose and glucuronate interconversions: 3, 3
- Terpenoid backbone biosynthesis: 3, 0
- Tyrosine metabolism: 3, 4
- Unassigned: 3, 2
- Glutathione metabolism: 2, 2
- Pyrimidine catabolism: 2, 1
- Nucleotide sugar metabolism: 2, 2
- Lipopolysaccharide biosynthesis: 2, 2
- ROS detoxification: 2, 2
- Butanoate metabolism: 1, 1
- Biotin metabolism: 1, 1
- Benzoate degradation: 1, 2
- Heme synthesis: 1, 1
- tRNA Charging: 1, 1
- Tetrahydrobiopterin metabolism: 1, 1
- Miscellaneous: 1, 1
- Glyoxylate and dicarboxylate metabolism: 1, 1
- Oxidative phosphorylation: 1, 1
- Lipoate metabolism: 1, 1
- Others: 1, 1
- Sulfur metabolism: 1, 1